BbovisT2Bo (maureencarey/paradigm): tRNA charging
Organism: an organism or community that the file does not name
20 reactions and 35 genes.
The model file names no subsystems; reactions are grouped by the subsystem or pathway that their identifiers have in BiGG, VMH, KEGG or MetaCyc, so a group may be only a fragment of its pathway.

reaction | equation | compartment | EC | gene rule | PMID
ALATRS: Alanyl-tRNA synthetase | L-Alanine + ATP + TRNA(Ala) -> L-Alanyl-tRNA(Ala) + AMP + Diphosphate | cytosol | 6.1.1.7 | BBOV_III011650-t26_1-p1 | -
ARGTRS: Arginyl-tRNA synthetase | L-Arginine + ATP + TRNA(Arg) -> AMP + L-Arginyl-tRNA(Arg) + Diphosphate | cytosol | 6.1.1.19 | BBOV_I004390-t26_1-p1 or BBOV_II002780-t26_1-p1 | -
ASPTRS: Aspartyl-tRNA synthetase | L-Aspartate + ATP + TRNA(Asp) -> AMP + L-Aspartyl-tRNA(Asp) + Diphosphate | cytosol | 6.1.1.23, 6.1.1.12 | BBOV_IV001690-t26_1-p1 | -
LYSTRS: Lysyl-tRNA synthetase | ATP + L-Lysine + TRNA(Lys) -> AMP + L-Lysine-tRNA (Lys) + Diphosphate | cytosol | 6.1.1.6 | BBOV_II001160-t26_1-p1 or BBOV_IV002630-t26_1-p1 | -
VALTRS: Valyl-tRNA synthetase | ATP + TRNA(Val) + L-Valine -> AMP + Diphosphate + L-Valyl-tRNA(Val) | cytosol | 6.1.1.9 | BBOV_III006750-t26_1-p1 or BBOV_III008390-t26_1-p1 | -
PHETRS: Phenylalanyl-tRNA synthetase | ATP + L-Phenylalanine + TRNA(Phe) -> AMP + L-Phenylalanyl-tRNA(Phe) + Diphosphate | cytosol | 6.1.1.20 | (BBOV_III007240-t26_1-p1 and BBOV_III009590-t26_1-p1) or BBOV_II007170-t26_1-p1 or BBOV_III007240-t26_1-p1 | -
SERTRS2: Seryl-tRNA synthetase (selenocystein) | ATP + L-Serine + TRNA(SeCys) -> AMP + Diphosphate + L-Seryl-tRNA(Sec) | cytosol | 6.1.1.11 | BBOV_IV001340-t26_1-p1 or BBOV_IV007240-t26_1-p1 | -
CYSTRS: Cysteinyl-tRNA synthetase | ATP + L-Cysteine + TRNA(Cys) -> AMP + L-Cysteinyl-tRNA(Cys) + Diphosphate | cytosol | 6.1.1.15, 6.1.1.16 | BBOV_I002400-t26_1-p1 or BBOV_III006860-t26_1-p1 | -
LEUTRS: Leucyl-tRNA synthetase | ATP + L-Leucine + TRNA(Leu) -> AMP + L-Leucyl-tRNA(Leu) + Diphosphate | cytosol | 6.1.1.4 | BBOV_III006860-t26_1-p1 or BBOV_IV002370-t26_1-p1 | -
METTRS: Methionyl-tRNA synthetase | ATP + L-Methionine + TRNA(Met) -> AMP + L-Methionyl-tRNA (Met) + Diphosphate | cytosol | 6.1.1.10 | BBOV_I001970-t26_1-p1 | -
THRTRS: Threonyl-tRNA synthetase | ATP + L-Threonine + TRNA(Thr) -> AMP + Diphosphate + L-Threonyl-tRNA(Thr) | cytosol | 6.1.1.3 | BBOV_IV008180-t26_1-p1 | -
TRPTRS: Tryptophanyl-tRNA synthetase | ATP + TRNA(Trp) + L-Tryptophan -> AMP + Diphosphate + L-Tryptophanyl-tRNA(Trp) | cytosol | 6.1.1.2 | BBOV_III002530-t26_1-p1 or BBOV_III008750-t26_1-p1 | -
ASNTRS: Asparaginyl-tRNA synthetase | L-Asparagine + ATP + TRNA Asn C10H17O10PR2 -> AMP + L-Asparaginyl-tRNA(Asn) + Diphosphate | cytosol | 6.1.1.22 | BBOV_III011270-t26_1-p1 or BBOV_IV009530-t26_1-p1 | -
GLNTRS: Glutaminyl-tRNA synthetase | ATP + L-Glutamine + TRNA(Gln) -> AMP + L-Glutaminyl-tRNA(Gln) + Diphosphate | cytosol | 6.1.1.18 | (BBOV_I001000-t26_1-p1 and BBOV_III009760-t26_1-p1) or BBOV_III006400-t26_1-p1 or BBOV_III011840-t26_1-p1 | -
GLYTRS: Glycyl-tRNA synthetase | ATP + Glycine + TRNA(Gly) -> AMP + Glycyl-tRNA(Gly) + Diphosphate | cytosol | 6.1.1.14 | BBOV_I003770-t26_1-p1 | -
HISTRS: Histidyl-tRNA synthetase | ATP + L-Histidine + TRNA(His) -> AMP + L-Histidyl-tRNA(His) + Diphosphate | cytosol | 6.1.1.21 | BBOV_III005180-t26_1-p1 or BBOV_IV001190-t26_1-p1 | -
ILETRS: Isoleucyl-tRNA synthetase | ATP + L-Isoleucine + TRNA(Ile) -> AMP + L-Isoleucyl-tRNA(Ile) + Diphosphate | cytosol | 6.1.1.5 | BBOV_II005760-t26_1-p1 or BBOV_III006640-t26_1-p1 or BBOV_III006750-t26_1-p1 | -
PROTRS: Prolyl-tRNA synthetase | ATP + L-Proline + TRNA(Pro) -> AMP + Diphosphate + L-Prolyl-tRNA(Pro) | cytosol | 6.1.1.15 | BBOV_III011010-t26_1-p1 or BBOV_IV001390-t26_1-p1 | -
SERTRS: Seryl-tRNA synthetase | ATP + L-Serine + TRNA(Ser) -> AMP + Diphosphate + L-Seryl-tRNA(Ser) | cytosol | 6.1.1.11 | BBOV_IV001340-t26_1-p1 or BBOV_IV007240-t26_1-p1 | -
TYRTRS: Tyrosyl-tRNA synthetase | ATP + TRNA(Tyr) + L-Tyrosine -> AMP + Diphosphate + L-Tyrosyl-tRNA(Tyr) | cytosol | 6.1.1.1 | BBOV_II002250-t26_1-p1 or BBOV_IV010950-t26_1-p1 | -

Genes: BBOV_III011650-t26_1-p1, BBOV_I004390-t26_1-p1, BBOV_II002780-t26_1-p1, BBOV_IV001690-t26_1-p1, BBOV_II001160-t26_1-p1, BBOV_IV002630-t26_1-p1, BBOV_III006750-t26_1-p1, BBOV_III008390-t26_1-p1, BBOV_III007240-t26_1-p1, BBOV_III009590-t26_1-p1, BBOV_II007170-t26_1-p1, BBOV_IV001340-t26_1-p1, BBOV_IV007240-t26_1-p1, BBOV_I002400-t26_1-p1, BBOV_III006860-t26_1-p1, BBOV_IV002370-t26_1-p1, BBOV_I001970-t26_1-p1, BBOV_IV008180-t26_1-p1, BBOV_III002530-t26_1-p1, BBOV_III008750-t26_1-p1, BBOV_III011270-t26_1-p1, BBOV_IV009530-t26_1-p1, BBOV_I001000-t26_1-p1, BBOV_III009760-t26_1-p1, BBOV_III006400-t26_1-p1, BBOV_III011840-t26_1-p1, BBOV_I003770-t26_1-p1, BBOV_III005180-t26_1-p1, BBOV_IV001190-t26_1-p1, BBOV_II005760-t26_1-p1, BBOV_III006640-t26_1-p1, BBOV_III011010-t26_1-p1, BBOV_IV001390-t26_1-p1, BBOV_II002250-t26_1-p1, BBOV_IV010950-t26_1-p1